# Glyoxylate and dicarboxylate metabolism - Staphylococcus epidermidis PM221
KEGG pathway sepp00630
Organism: Staphylococcus epidermidis PM221 (Prokaryotes > Bacteria > Bacilli > Staphylococcus)
Derived from the reference map by orthology, which does not show that the pathway is active here.
Class: Metabolism > Carbohydrate metabolism

Glyoxylate cycle (module M00012, partly present)
1. Acetyl-CoA + Oxaloacetate <=> Citrate. Citrate + CoA <=> Acetyl-CoA + H2O + Oxaloacetate (R00351, EC 2.3.3.1, 2.3.3.5). Catalysed by citrate synthase: SEB_01395.
2. Citrate <=> cis-Aconitate. Citrate <=> cis-Aconitate + H2O (R01325, EC 4.2.1.3). Catalysed by aconitate hydratase: SEB_01056.
3. cis-Aconitate <=> Isocitrate. Isocitrate <=> cis-Aconitate + H2O (R01900, EC 4.2.1.3). Catalysed by aconitate hydratase: SEB_01056.
4. Isocitrate => Glyoxylate. Reaction R00479. No gene is listed for this step.
5. Acetyl-CoA + Glyoxylate => (S)-Malate. Reaction R00472 or R00473 then R10612. No gene is listed for this step.
6. (S)-Malate <=> Oxaloacetate. (S)-Malate + NAD+ <=> Oxaloacetate + NADH + H+ (R00342, EC 1.1.1.37). Catalysed by malate dehydrogenase: SEB_00380.

Further reactions
  Acetyl-CoA => Acetoacetyl-CoA. 2 Acetyl-CoA <=> CoA + Acetoacetyl-CoA (R00238, EC 2.3.1.9). Catalysed by acetyl-CoA C-acetyltransferase: SEB_00266, SEB_02379.
  2-Phosphoglycolate => Glycolate. 2-Phosphoglycolate + H2O <=> Glycolate + Orthophosphate (R01334, EC 3.1.3.18). Catalysed by phosphoglycolate phosphatase: SEB_00245, SEB_00264.
  Hydrogen peroxide => Oxygen. 2 Hydrogen peroxide <=> Oxygen + 2 H2O (R00009, EC 1.11.1.6). Catalysed by catalase: SEB_01040.
  Glycine => L-Serine. 5,10-Methylenetetrahydrofolate + Glycine + H2O <=> Tetrahydrofolate + L-Serine (R00945, EC 2.1.2.1). Catalysed by glycine hydroxymethyltransferase: SEB_01722.
  Hydroxypyruvate => D-Glycerate. D-Glycerate + NAD+ <=> Hydroxypyruvate + NADH + H+ (R01388, EC 1.1.1.26). Catalysed by glyoxylate reductase: SEB_00599.
  Glycine => Ammonia. Glycine + Tetrahydrofolate + NAD+ <=> 5,10-Methylenetetrahydrofolate + Ammonia + CO2 + NADH + H+ (R01221, EC 1.4.1.27). Catalysed by glycine cleavage system P protein (glycine dehydrogenase) subunit 1: SEB_01241; glycine cleavage system P protein (glycine dehydrogenase) subunit 2: SEB_01240; dihydrolipoyl dehydrogenase: SEB_00177, SEB_00770, SEB_01219; glycine cleavage system T protein (aminomethyltransferase): SEB_01242; glycine cleavage system H protein: SEB_00514.
  Glycolaldehyde <=> Glycolate. Glycolaldehyde + NAD+ + H2O <=> Glycolate + NADH + H+ (R01333, EC 1.2.1.21). Catalysed by lactaldehyde dehydrogenase / glycolaldehyde dehydrogenase: SEB_02072.
  Glycolate <=> Glyoxylate. Glycolate + NAD+ <=> Glyoxylate + NADH + H+ (R00717, EC 1.1.1.26). Catalysed by glyoxylate reductase: SEB_00599.
  L-Glutamate => L-Glutamine. ATP + L-Glutamate + Ammonia <=> ADP + Orthophosphate + L-Glutamine (R00253, EC 6.3.1.2). Catalysed by glutamine synthetase: SEB_00965.
  D-Glycerate => 2-Phospho-D-glycerate. D-Glycerate + ATP <=> 2-Phospho-D-glycerate + ADP (R08572, EC 2.7.1.165). Catalysed by glycerate 2-kinase: SEB_00441, SEB_02006.
  Acetate => Acetyl-CoA. ATP + Acetate + CoA <=> AMP + Diphosphate + Acetyl-CoA (R00235, EC 6.2.1.1). Catalysed by acetyl-CoA synthetase: SEB_02164.

Modules complete in this genome
  Glycine cleavage system (M00621)
